One subsystem of all_models_refined (auz107/DS_Lab), a genome-scale metabolic model of Aspergillus niger: 26 reactions.

1. Phosphoribosylpyrophosphate amidotransferase/amidophosphoribosyltransferase
   L-Glutamine + H2O + 5-Phospho-alpha-D-ribose 1-diphosphate → L-Glutamate + Pyrophosphate + 5-Phosphoribosylamine

2. Glycinamide ribotide synthetase and aminoimidazole ribotide synthetase/phosphoribosylamine-glycine ligase
   ATP + Glycine + 5-Phosphoribosylamine ⇌ ADP + 5'-Phosphoribosylglycinamide + Orthophosphate

3. Phosphoribosylglycinamide formyltransferase
   10-Formyltetrahydrofolate + 5'-Phosphoribosylglycinamide → 5'-Phosphoribosyl-N-formylglycinamide + Tetrahydrofolate

4. 5'-phosphoribosylformyl glycinamidine synthetase
   ATP + 5'-Phosphoribosyl-N-formylglycinamide + L-Glutamine + H2O → ADP + 2-(Formamido)-N1-(5'-phosphoribosyl)acetamidine + L-Glutamate + Orthophosphate

5. Phosphoribosylformylglycinamide cyclo-ligase
   ATP + 2-(Formamido)-N1-(5'-phosphoribosyl)acetamidine → ADP + Aminoimidazole ribotide + Orthophosphate

6. Phosphoribosylaminoimidazole carboxylase (Ade2 homolog)
   Aminoimidazole ribotide + CO2 ⇌ 1-(5-Phospho-D-ribosyl)-5-amino-4-imidazolecarboxylate

7. Phosphoribosyl amino imidazolesuccinocarbozamide synthetase (Ade1 homolog)
   L-Aspartate + ATP + 1-(5-Phospho-D-ribosyl)-5-amino-4-imidazolecarboxylate → ADP + Orthophosphate + 1-(5'-Phosphoribosyl)-5-amino-4-(N-succinocarboxamide)-imidazole

8. 5'-phosphoribosyl-4-(N-succinocarboxamide)-5-aminoimidazole lyase
   1-(5'-Phosphoribosyl)-5-amino-4-(N-succinocarboxamide)-imidazole ⇌ AICAR + Fumarate

9. 5-aminoimidazole-4-carboxamide ribonucleotide (AICAR) transformylase / IMP cyclohydrolase
   AICAR + 10-Formyltetrahydrofolate ⇌ 1-(5'-Phosphoribosyl)-5-formamido-4-imidazolecarboxamide + Tetrahydrofolate

10. 5-aminoimidazole-4-carboxamide ribonucleotide (AICAR) transformylase / IMP cyclohydrolase
   1-(5'-Phosphoribosyl)-5-formamido-4-imidazolecarboxamide ⇌ H2O + IMP

11. Adenylosuccinate synthetase
   L-Aspartate + GTP + IMP → N6-(1,2-Dicarboxyethyl)-AMP + GDP + Orthophosphate

12. 5'-phosphoribosyl-4-(N-succinocarboxamide)-5-aminoimidazole lyase
   N6-(1,2-Dicarboxyethyl)-AMP → AMP + Fumarate

13. Inosine-5'-monophosphate dehydrogenase
   IMP + NAD(+) → NADH + Xanthosine 5'-phosphate

14. GMP synthase
   ATP + L-Glutamine + H2O + Xanthosine 5'-phosphate → AMP + L-Glutamate + GMP + Pyrophosphate

15. Guanylate kinase
   ATP + GMP ⇌ ADP + GDP

16. Adenylate kinase
   AMP + ATP ⇌ 2 ADP

17. Ribonucleotide reductase
   ADP + Reduced thioredoxin → dADP + H2O + Oxidized thioredoxin

18. Adenylate kinase, dAMP kinase
   ATP + dAMP ⇌ ADP + dADP

19. Nucleoside-diphosphate kinase
   ATP + dADP ⇌ ADP + dATP

20. Nucleoside-diphosphate kinase
   ATP + GDP ⇌ ADP + GTP

21. Adenylate kinase
   AMP + GTP ⇌ ADP + GDP

22. Ribonucleotide reductase
   GDP + Reduced thioredoxin → dGDP + H2O + Oxidized thioredoxin

23. Nucleoside-diphosphate kinase
   ATP + dGDP ⇌ ADP + dGTP

24. Guanylate kinase
   ADP + dGDP ⇌ ATP + dGMP

25. Adenylate kinase
   AMP + ITP ⇌ ADP + IDP

26. Inosine diphosphatase
   H2O + IDP → IMP + Orthophosphate

Subsystem: Purine Biosynthesis (ATP, dATP, IMP, XMP, GTP, dGTP)